Reactions with no subsystem in Fructilactobacillus florum DSM 22689 = JCM 16035 (part 1 of 2)
Subsystem of Lactobacillus florum DSM 22689 = JCM 16035 (Tjmoutinho/Lactobacillus), a genome-scale metabolic model of Fructilactobacillus florum DSM 22689 = JCM 16035. It holds 238 reactions and 223 genes.

reaction | equation | compartment | EC | gene rule | PMID
rxn00390_c: N-Acyl-L-aspartate amidohydrolase | H2O + N-Acyl-L-aspartate ⇌ L-Aspartate + Carboxylic acid | cytosol | 3.5.1.15 | 1423745_._3_._peg_._820 | -
rxn12637_c: aminopeptidase | H2O + gly-asp-L ⇌ Glycine + L-Aspartate | cytosol | 3.4.13.18 | 1423745_._3_._peg_._697 or 1423745_._3_._peg_._698 | -
rxn12846_c: Gly-Phe aminopeptidase | H2O + Gly-Phe ⇌ Glycine + L-Phenylalanine | cytosol | 3.4.11.2 | 1423745_._3_._peg_._697 or 1423745_._3_._peg_._698 | -
rxn12641_c: aminopeptidase | H2O + L-alanylglycine ⇌ Glycine + L-Alanine | cytosol | 3.4.13.18 | 1423745_._3_._peg_._697 or 1423745_._3_._peg_._698 | -
rxn12847_c: Gly-Try aminopeptidase | H2O + Gly-Tyr ⇌ Glycine + L-Tyrosine | cytosol | 3.4.11.2 | 1423745_._3_._peg_._697 or 1423745_._3_._peg_._698 | -
rxn12646_c: aminopeptidase | H2O + Gly-Gln ⇌ Glycine + L-Glutamine | cytosol | 3.4.13.18 | 1423745_._3_._peg_._697 or 1423745_._3_._peg_._698 | -
rxn12844_c: Gly-Cys aminopeptidase | H2O + Gly-Cys ⇌ Glycine + L-Cysteine | cytosol | 3.4.11.2 | 1423745_._3_._peg_._697 or 1423745_._3_._peg_._698 | -
rxn12634_c: methionyl aminopeptidase | H2O + gly-glu-L ⇌ L-Glutamate + Glycine | cytosol | - | 1423745_._3_._peg_._697 or 1423745_._3_._peg_._698 | -
rxn01210_c: 10-Formyltetrahydrofolate:L-glutamate ligase (ADP-forming) | ATP + L-Glutamate + 10-Formyltetrahydrofolate → ADP + Phosphate + H+ + 10-Formyl-THF-L-glutamate | cytosol | 6.3.2.12, 6.3.2.17 | (1423745_._3_._peg_._622 or 1423745_._3_._peg_._623) and (1423745_._3_._peg_._622 or 1423745_._3_._peg_._623) | -
rxn12640_c: methionyl aminopeptidase | H2O + ala-L-glu-L ⇌ L-Glutamate + L-Alanine | cytosol | - | 1423745_._3_._peg_._697 or 1423745_._3_._peg_._698 | -
rxn02339_c: 4-Hydroxy-L-glutamate:2-oxoglutarate aminotransferase | 2-Oxoglutarate + 4-Hydroxy-L-glutamate ⇌ L-Glutamate + 4-Hydroxy-2-oxoglutarate | cytosol | 2.6.1.23 | 1423745_._3_._peg_._835 | -
rxn00181_c: ATP:L-glutamate 1-phosphotransferase | ATP + L-Glutamate + H+ ⇌ ADP + L-Glutamyl 1-phosphate | cytosol | 2.7.2.13 | 1423745_._3_._peg_._498 | -
bio1: GramPositiveBiomass auto biomass | 41.2914 ATP + 0.00793966 NAD + 0.00793966 NADP + 0.00793966 CoA + 0.00793966 FAD + 0.00793966 Pyridoxal phosphate + 0.00793966 S-Adenosyl-L-methionine + 0.261005 L-Glutamate + 0.00793966 Heme + 0.00793966 Mn2+ + 0.409331 Glycine + 0.00793966 Zn2+ + 0.267561 L-Alanine + 0.0424026 GTP + 0.323695 L-Lysine + 0.148326 L-Aspartate + 0.00793966 GSH + 0.00793966 Sulfate + 0.193398 L-Arginine + 0.0261242 CTP + 0.261005 L-Glutamine + 0.216753 L-Serine + 0.00793966 TPP + 0.00793966 Cu2+ + 0.113498 L-Methionine + 0.0282247 UTP + 0.00793966 Ca2+ + 0.0544956 L-Tryptophan + 0.176189 L-Phenylalanine + 41.257 H+ + 0.11104 L-Tyrosine + 0.056954 L-Cysteine + 0.00793966 Tetrahydrofolate + 0.00793966 Cl- + 0.34746 L-Leucine + 0.0158379 dATP + 0.00793966 Putrescine + 0.0819482 L-Histidine + 0.161028 L-Proline + 0.148326 L-Asparagine + 0.00793966 Co2+ + 0.307716 L-Valine + 0.186842 L-Threonine + 0.00793966 Calomide + 0.00793966 10-Formyltetrahydrofolate + 0.00793966 K+ + 0.00793966 Riboflavin + 0.0110379 dGTP + 0.00793966 Mg + 0.00793966 Spermidine + 0.270429 L-Isoleucine + 0.00793966 5-Methyltetrahydrofolate + 0.0110379 dCTP + 0.0158379 TTP + 0.00793966 Siroheme + 0.00180606 Bactoprenyl diphosphate + 0.00793966 Fe2+ + 0.00793966 fe3 + 0.00180606 tcam + 0.00793966 ACP + 0.00793966 2-Demethylmenaquinone 8 + 0.00793966 Menaquinone 8 + 0.00858713 phosphatidylethanolamine dioctadecanoyl + 0.00858713 Phosphatidylglycerol dioctadecanoyl + 0.00793966 Ubiquinone-8 + 0.00180606 Peptidoglycan polymer (n subunits) + 0.00180606 glycerol teichoic acid (n=45), linked, unsubstituted + 0.00180606 glycerol teichoic acid (n=45), linked, D-ala substituted + 0.00180606 glycerol teichoic acid (n=45), linked, glucose substituted + 0.00858713 Diisoheptadecanoylphosphatidylethanolamine + 0.00858713 Dianteisoheptadecanoylphosphatidylethanolamine + 0.00858713 Diisoheptadecanoylphosphatidylglycerol + 0.00858713 Dianteisoheptadecanoylphosphatidylglycerol + 0.00180606 Stearoyllipoteichoic acid (n=24), linked, unsubstituted + 0.00180606 Isoheptadecanoyllipoteichoic acid (n=24), linked, unsubstituted + 0.00180606 Anteisoheptadecanoyllipoteichoic acid (n=24), linked, unsubstituted + 0.00180606 Stearoyllipoteichoic acid (n=24), linked, glucose substituted + 0.00180606 Isoheptadecanoyllipoteichoic acid (n=24), linked, glucose substituted + 0.00180606 Anteisoheptadecanoyllipoteichoic acid (n=24), linked, glucose substituted + 0.00180606 Stearoyllipoteichoic acid (n=24), linked, N-acetyl-D-glucosamine + 0.00180606 Isoheptadecanoyllipoteichoic acid (n=24), linked, N-acetyl-D-glucosamine + 0.00180606 Anteisoheptadecanoyllipoteichoic acid (n=24), linked, N-acetyl-D-glucosamine + 0.00180606 Stearoyllipoteichoic acid (n=24), linked, D-alanine substituted + 0.00180606 Isoheptadecanoyllipoteichoic acid (n=24), linked, D-alanine substituted + 0.00180606 Anteisoheptadecanoyllipoteichoic acid (n=24), linked, D-alanine substituted + 0.00858713 Stearoylcardiolipin (B. subtilis) + 0.00858713 Isoheptadecanoylcardiolipin (B. subtilis) + 0.00858713 Anteisoheptadecanoylcardiolipin (B. subtilis) + Protein biosynthesis + DNA replication + RNA transcription → 45.354 H2O + 41.257 ADP + 41.2491 Phosphate + 0.184898 PPi + 0.00793966 Dimethylbenzimidazole + 0.00793966 Cobinamide + Biomass + 0.00793966 apo-ACP + 0.00722423 Peptidoglycan polymer (n-1 subunits) | cytosol | - | - | -
rxn10199_c: Peptidoglycan subunit synthesis | Undecaprenyl-diphospho-N-acetylmuramoyl--N-acetylglucosamine-L-ala-D-glu-meso-2-6-diaminopimeloyl-D-ala-D-ala + Peptidoglycan polymer (n-1 subunits) ⇌ Bactoprenyl diphosphate + Peptidoglycan polymer (n subunits) | cytosol | - | 1423745_._3_._peg_._185 or 1423745_._3_._peg_._6 or 1423745_._3_._peg_._7 or 1423745_._3_._peg_._8 | -
rxn10196_c: Teichoic acid (D-alanine substituted) export | Prenol-45n teichoic acid-alanine substituted + Peptidoglycan polymer (n-1 subunits) → H+ + Undecaprenylphosphate + glycerol teichoic acid (n=45), linked, D-ala substituted | cytosol | 3.6.3.40 | - | -
rxn10195_c: Teichoic acid (glucose substituted) export | Prenol-45n teichoic acid-glucose substituted + Peptidoglycan polymer (n-1 subunits) → H+ + Undecaprenylphosphate + glycerol teichoic acid (n=45), linked, glucose substituted | cytosol | 3.6.3.40 | - | -
rxn10194_c: Teichoic acid (unsubstituted) export | Prenol-45n teichoic acid + Peptidoglycan polymer (n-1 subunits) → H+ + Undecaprenylphosphate + glycerol teichoic acid (n=45), linked, unsubstituted | cytosol | 3.6.3.40 | - | -
rxn12644_c: methionyl aminopeptidase | H2O + ala-L-Thr-L ⇌ L-Alanine + L-Threonine | cytosol | - | 1423745_._3_._peg_._697 or 1423745_._3_._peg_._698 | -
rxn12639_c: aminopeptidase | H2O + Ala-Gln ⇌ L-Alanine + L-Glutamine | cytosol | 3.4.13.18 | 1423745_._3_._peg_._697 or 1423745_._3_._peg_._698 | -
rxn12633_c: aminopeptidase | H2O + ala-L-asp-L ⇌ L-Alanine + L-Aspartate | cytosol | 3.4.13.18 | 1423745_._3_._peg_._697 or 1423745_._3_._peg_._698 | -
rxn12642_c: aminopeptidase | H2O + Ala-His ⇌ L-Alanine + L-Histidine | cytosol | 3.4.13.18 | 1423745_._3_._peg_._697 or 1423745_._3_._peg_._698 | -
rxn12636_c: methionyl aminopeptidase | H2O + H+ + met-L-ala-L ⇌ L-Alanine + L-Methionine | cytosol | - | 1423745_._3_._peg_._697 or 1423745_._3_._peg_._698 | -
rxn12635_c: aminopeptidase | H2O + Gly-Met ⇌ Glycine + L-Methionine | cytosol | 3.4.13.18 | 1423745_._3_._peg_._697 or 1423745_._3_._peg_._698 | -
rxn12845_c: Gly-Leu aminopeptidase | H2O + Gly-Leu ⇌ Glycine + L-Leucine | cytosol | 3.4.11.2 | 1423745_._3_._peg_._697 or 1423745_._3_._peg_._698 | -
rxn03094_c: Glycodeoxycholate amidohydrolase | H2O + Glycodeoxycholate ⇌ Glycine + Deoxycholate | cytosol | 3.5.1.24 | 1423745_._3_._peg_._336 | -
rxn12645_c: methionyl aminopeptidase | H2O + gly-asn-L ⇌ Glycine + L-Asparagine | cytosol | - | 1423745_._3_._peg_._697 or 1423745_._3_._peg_._698 | -
rxn03095_c: Taurodeoxycholate amidohydrolase | H2O + Taurodeoxycholate ⇌ Taurine + Deoxycholate | cytosol | 3.5.1.24 | 1423745_._3_._peg_._336 | -
rxn09310_c: thiazole phosphate synthesis | ATP + L-Tyrosine + L-Cysteine + 1-deoxy-D-xylulose5-phosphate → H2O + CO2 + PPi + AMP + L-Alanine + 2 H+ + 4-Methyl-5--2-phosphoethyl-thiazole + 4-Hydroxy-benzylalcohol | cytosol | - | 1423745_._3_._peg_._1334 or 1423745_._3_._peg_._1335 | -
rxn06062_c: O-Acylcarnitine acylhydrolase | H2O + O-Acylcarnitine ⇌ Carboxylic acid + H+ + Carnitine | cytosol | 3.1.1.28 | 1423745_._3_._peg_._522 | -
rxn05457_c: [Acyl-carrier-protein] acetyltransferase | CoA + Myristoyl-ACP ⇌ Myristoyl-CoA + ACP | cytosol | - | 1423745_._3_._peg_._982 | -
rxn05459_c: stearyl-ACP:[acyl-carrier-protein] transferase | CoA + H+ + Octodecanoyl-ACP ⇌ strcoa + ACP | cytosol | 2.3.1.3 | 1423745_._3_._peg_._982 | -
rxn10213_c: stearoyl-1-acylglycerol-3-phosphate O-acyltransferase | H+ + strcoa + 1-octadecanoyl-sn-glycerol 3-phosphate → CoA + 1,2-dioctadecanoyl-sn-glycerol 3-phosphate | cytosol | 2.3.1.51 | - | -
rxn08311_c: CDP-diacylglycerol synthetase (n-C18:0) | CTP + 1,2-dioctadecanoyl-sn-glycerol 3-phosphate ⇌ PPi + H+ + CDP-1,2-dioctadecanoylglycerol | cytosol | 2.7.7.41 | 1423745_._3_._peg_._1579 | -
rxn09113_c: Phosphatidylglycerol synthase (n-C18:0) | Glycerol-3-phosphate + CDP-1,2-dioctadecanoylglycerol ⇌ CMP + Phosphatidylglycerophosphate dioctadecanoyl | cytosol | 2.7.8.5 | 1423745_._3_._peg_._636 | -
rxn09106_c: phosphatidylglycerol phosphate phosphatase (n-C18:0) | H2O + Phosphatidylglycerophosphate dioctadecanoyl → Phosphate + H+ + Phosphatidylglycerol dioctadecanoyl | cytosol | 3.1.3.27 | - | -
rxn10336_c: stearoyl-cardiolipin synthase | 2 Phosphatidylglycerol dioctadecanoyl → Glycerol + Stearoylcardiolipin (B. subtilis) | cytosol | - | - | -
rxn09210_c: Phosphatidylserine syntase (n-C18:0) | L-Serine + CDP-1,2-dioctadecanoylglycerol → CMP + 2 H+ + phosphatidylserine dioctadecanoyl | cytosol | 2.7.8.8 | - | -
rxn09202_c: Phosphatidylserine decarboxylase (n-C18:0) | 2 H+ + phosphatidylserine dioctadecanoyl → CO2 + phosphatidylethanolamine dioctadecanoyl | cytosol | 4.1.1.65 | - | -
rxn08299_c: diacylglycerol kinase (n-C18:0) | ADP + 1,2-dioctadecanoyl-sn-glycerol 3-phosphate → ATP + 1,2-Diacyl-sn-glycerol dioctadecanoyl | cytosol | 2.7.1.107 | - | -
rxn10282_c: stearoyl-UDP-glucosyltransferase (monoglucosyl) | UDP-glucose + 1,2-Diacyl-sn-glycerol dioctadecanoyl → UDP + Monoglucosyl-1,2 distearoylglycerol | cytosol | - | - | -
rxn10273_c: stearoyl-UDP-glucosyltransferase (diglucosyl) | UDP-glucose + Monoglucosyl-1,2 distearoylglycerol → UDP + Diglucosyl-1,2 distearoylglycerol | cytosol | - | - | -
rxn10291_c: stearoyl-lipoteichoic acid synthesis (n=24), linked, unsubstituted | 24 CDPglycerol + Diglucosyl-1,2 distearoylglycerol → 24 CMP + 24 H+ + Stearoyllipoteichoic acid (n=24), linked, unsubstituted | cytosol | 2.7.8.12 | - | -
rxn10300_c: stearoyl-lipoteichoic acid synthesis (n=24), linked, glucose substituted | 24 UDP-glucose + Stearoyllipoteichoic acid (n=24), linked, unsubstituted → 24 UDP + Stearoyllipoteichoic acid (n=24), linked, glucose substituted | cytosol | 2.4.1.52 | - | -
rxn10318_c: stearoyl-lipoteichoic acid synthesis (n=24), unlinked, D-alanine substituted | 24 ATP + 24 D-Alanine + Stearoyllipoteichoic acid (n=24), linked, unsubstituted → 24 PPi + 24 AMP + 48 H+ + Stearoyllipoteichoic acid (n=24), linked, D-alanine substituted | cytosol | - | - | -
rxn10309_c: stearoyl-lipoteichoic acid synthesis (n=24), linked, N-acetylglucosamine substituted | 24 UDP-N-acetylglucosamine + Stearoyllipoteichoic acid (n=24), linked, unsubstituted → 24 UDP + Stearoyllipoteichoic acid (n=24), linked, N-acetyl-D-glucosamine | cytosol | 2.7.8.- | - | -
rxn05453_c: 13-methyl-tetra-decanoyl-ACP:[acyl-carrier-protein] transferase | CoA + 2 H+ + 13-methyl-tetra-decanoyl-ACP ⇌ fa3coa + ACP | cytosol | 2.3.1.0 | 1423745_._3_._peg_._982 | -
rxn05358_c: 2-methylbutanoyl-CoA:[acyl-carrier-protein] transferase | 2-Methylbutyryl-CoA + ACP ⇌ CoA + H+ + 2-methylbutyryl-ACP | cytosol | 2.3.1.0 | 1423745_._3_._peg_._982 | -
rxn05359_c: 4-methyl-3-oxo-hexanoyl-ACP:malonyl-[acyl-carrier-protein] C-acyltransferase (decarboxylating) | Malonyl-acyl-carrierprotein- + 2-methylbutyryl-ACP → CO2 + ACP + 4-methyl-3-oxo-hexanoyl-ACP | cytosol | 2.3.1.0 | (1423745_._3_._peg_._978 or 1423745_._3_._peg_._979) and 1423745_._3_._peg_._984 | -
rxn05408_c: 2-methylpropionyl-CoA:[acyl-carrier-protein] transferase | Isobutyryl-CoA + ACP ⇌ CoA + H+ + isobutyryl-ACP | cytosol | 2.3.1.0 | 1423745_._3_._peg_._982 | -
rxn05409_c: 2-methylpropionyl-ACP:malonyl-[acyl-carrier-protein] C-acyltransferase (decarboxylating) | Malonyl-acyl-carrierprotein- + isobutyryl-ACP → CO2 + ACP + 4-methyl-3-oxo-pentanoyl-ACP | cytosol | 2.3.1.0 | (1423745_._3_._peg_._978 or 1423745_._3_._peg_._979) and 1423745_._3_._peg_._984 | -
rxn05452_c: 14-methyl-hexa-decanoyl-ACP:[acyl-carrier-protein] transferase | CoA + 2 H+ + 14-methyl-hexa-decanoyl-ACP ⇌ fa12coa + ACP | cytosol | 2.3.1.0 | 1423745_._3_._peg_._982 | -
rxn10206_c: anteisoheptadecanoyl-glycerol-3-phosphate O-acyltransferase | Glycerol-3-phosphate + fa12coa → CoA + 1-anteisoheptadecanoyl-sn-glycerol 3-phosphate | cytosol | 2.3.1.15 | - | -
rxn10215_c: anteisoheptadecanoyl-1-acylglycerol-3-phosphate O-acyltransferase | fa12coa + 1-anteisoheptadecanoyl-sn-glycerol 3-phosphate → CoA + H+ + 1,2-dianteisoheptadecanoyl-sn-glycerol 3-phosphate | cytosol | 2.3.1.51 | - | -
rxn10221_c: anteisoheptadecanoyl-phosphatidate cytidylyltransferase | CTP + 1,2-dianteisoheptadecanoyl-sn-glycerol 3-phosphate ⇌ PPi + H+ + CDP-1,2-dianteisoheptadecanoylglycerol | cytosol | 2.7.7.41 | 1423745_._3_._peg_._1579 | -
rxn10260_c: anteisoheptadecanoyl-CDPdiacylglycerol:sn-glycerol-3-phosphate 3-phosphatidyltransferase | Glycerol-3-phosphate + CDP-1,2-dianteisoheptadecanoylglycerol ⇌ CMP + Dianteisoheptadecanoylphosphatidylglycerophosphate | cytosol | 2.7.8.5 | 1423745_._3_._peg_._636 | -
rxn10266_c: anteisoheptadecanoyl-Phosphatidylglycerophosphate phosphohydrolase | H2O + Dianteisoheptadecanoylphosphatidylglycerophosphate → Phosphate + H+ + Dianteisoheptadecanoylphosphatidylglycerol | cytosol | 3.1.3.27 | - | -
rxn10338_c: anteisoheptadecanoyl-cardiolipin synthase | 2 Dianteisoheptadecanoylphosphatidylglycerol → Glycerol + Anteisoheptadecanoylcardiolipin (B. subtilis) | cytosol | - | - | -
rxn10227_c: anteisoheptadecanoyl-CDPdiacylglycerol-serine O-phosphatidyltransferase | L-Serine + CDP-1,2-dianteisoheptadecanoylglycerol → CMP + 2 H+ + Dianteisoheptadecanoylphosphatidylserine | cytosol | 2.7.8.8 | - | -
rxn10233_c: anteisoheptadecanoyl-phosphatidylserine decarboxylase | 2 H+ + Dianteisoheptadecanoylphosphatidylserine → CO2 + Dianteisoheptadecanoylphosphatidylethanolamine | cytosol | 4.1.1.65 | - | -
rxn10254_c: anteisoheptadecanoyl-Diacylglycerol kinase | ADP + 1,2-dianteisoheptadecanoyl-sn-glycerol 3-phosphate → ATP + 1,2-Dianteisoheptadecanoyl-sn-glycerol | cytosol | 2.7.1.107 | - | -
rxn10284_c: anteisoheptadecanoyl-UDP-glucosyltransferase (monoglucosyl) | UDP-glucose + 1,2-Dianteisoheptadecanoyl-sn-glycerol → UDP + Monoglucosyl-1,2 dianteisoheptadecanoylglycerol | cytosol | - | - | -
rxn10275_c: anteisoheptadecanoyl-UDP-glucosyltransferase (diglucosyl) | UDP-glucose + Monoglucosyl-1,2 dianteisoheptadecanoylglycerol → UDP + Diglucosyl-1,2 dianteisoheptadecanoylglycerol | cytosol | - | - | -
rxn10293_c: anteisoheptadecanoyl-lipoteichoic acid synthesis (n=24), linked, unsubstituted | 24 CDPglycerol + Diglucosyl-1,2 dianteisoheptadecanoylglycerol → 24 CMP + 24 H+ + Anteisoheptadecanoyllipoteichoic acid (n=24), linked, unsubstituted | cytosol | 2.7.8.12 | - | -
rxn10302_c: anteisoheptadecanoyl-lipoteichoic acid synthesis (n=24), linked, glucose substituted | 24 UDP-glucose + Anteisoheptadecanoyllipoteichoic acid (n=24), linked, unsubstituted → 24 UDP + Anteisoheptadecanoyllipoteichoic acid (n=24), linked, glucose substituted | cytosol | 2.4.1.52 | - | -
rxn10320_c: anteisoheptadecanoyl-lipoteichoic acid synthesis (n=24), unlinked, D-alanine substituted | 24 ATP + 24 D-Alanine + Anteisoheptadecanoyllipoteichoic acid (n=24), linked, unsubstituted → 24 PPi + 24 AMP + 48 H+ + Anteisoheptadecanoyllipoteichoic acid (n=24), linked, D-alanine substituted | cytosol | - | - | -
rxn10311_c: anteisoheptadecanoyl-lipoteichoic acid synthesis (n=24), linked, N-acetylglucosamine substituted | 24 UDP-N-acetylglucosamine + Anteisoheptadecanoyllipoteichoic acid (n=24), linked, unsubstituted → 24 UDP + Anteisoheptadecanoyllipoteichoic acid (n=24), linked, N-acetyl-D-glucosamine | cytosol | 2.7.8.- | - | -
rxn05451_c: 12-methyl-tetra-decanoyl-ACP:[acyl-carrier-protein] transferase | CoA + 2 H+ + 12-methyl-tetra-decanoyl-ACP ⇌ fa4coa + ACP | cytosol | 2.3.1.0 | 1423745_._3_._peg_._982 | -
rxn05455_c: 12-methyl-tridecanoyl-ACP:[acyl-carrier-protein] transferase | CoA + 2 H+ + 12-methyl-tridecanoyl-ACP ⇌ fa1coa + ACP | cytosol | 2.3.1.0 | 1423745_._3_._peg_._982 | -
rxn05454_c: 15-methyl-hexa-decanoyl-ACP:[acyl-carrier-protein] transferase | CoA + 2 H+ + 15-methyl-hexa-decanoyl-ACP ⇌ fa11coa + ACP | cytosol | 2.3.1.0 | 1423745_._3_._peg_._982 | -
rxn10205_c: isoheptadecanoyl-glycerol-3-phosphate O-acyltransferase | Glycerol-3-phosphate + fa11coa → CoA + 1-isoheptadecanoyl-sn-glycerol 3-phosphate | cytosol | 2.3.1.15 | - | -
rxn10214_c: isoheptadecanoyl-1-acylglycerol-3-phosphate O-acyltransferase | fa11coa + 1-isoheptadecanoyl-sn-glycerol 3-phosphate → CoA + H+ + 1,2-diisoheptadecanoyl-sn-glycerol 3-phosphate | cytosol | 2.3.1.51 | - | -
rxn10220_c: isoheptadecanoyl-phosphatidate cytidylyltransferase | CTP + 1,2-diisoheptadecanoyl-sn-glycerol 3-phosphate ⇌ PPi + H+ + CDP-1,2-diisoheptadecanoylglycerol | cytosol | 2.7.7.41 | 1423745_._3_._peg_._1579 | -
rxn10259_c: isoheptadecanoyl-CDPdiacylglycerol:sn-glycerol-3-phosphate 3-phosphatidyltransferase | Glycerol-3-phosphate + CDP-1,2-diisoheptadecanoylglycerol ⇌ CMP + Diisoheptadecanoylphosphatidylglycerophosphate | cytosol | 2.7.8.5 | 1423745_._3_._peg_._636 | -
rxn10265_c: isoheptadecanoyl-Phosphatidylglycerophosphate phosphohydrolase | H2O + Diisoheptadecanoylphosphatidylglycerophosphate → Phosphate + H+ + Diisoheptadecanoylphosphatidylglycerol | cytosol | 3.1.3.27 | - | -
rxn10337_c: isoheptadecanoyl-cardiolipin synthase | 2 Diisoheptadecanoylphosphatidylglycerol → Glycerol + Isoheptadecanoylcardiolipin (B. subtilis) | cytosol | - | - | -
rxn10226_c: isoheptadecanoyl-CDPdiacylglycerol-serine O-phosphatidyltransferase | L-Serine + CDP-1,2-diisoheptadecanoylglycerol → CMP + 2 H+ + Diisoheptadecanoylphosphatidylserine | cytosol | 2.7.8.8 | - | -
rxn10232_c: isoheptadecanoyl-phosphatidylserine decarboxylase | 2 H+ + Diisoheptadecanoylphosphatidylserine → CO2 + Diisoheptadecanoylphosphatidylethanolamine | cytosol | 4.1.1.65 | - | -
rxn10253_c: isoheptadecanoyl-Diacylglycerol kinase | ADP + 1,2-diisoheptadecanoyl-sn-glycerol 3-phosphate → ATP + 1,2-Diisoheptadecanoyl-sn-glycerol | cytosol | 2.7.1.107 | - | -
rxn10283_c: isoheptadecanoyl-UDP-glucosyltransferase (monoglucosyl) | UDP-glucose + 1,2-Diisoheptadecanoyl-sn-glycerol → UDP + Monoglucosyl-1,2 diisoheptadecanoylglycerol | cytosol | - | - | -
rxn10274_c: isoheptadecanoyl-UDP-glucosyltransferase (diglucosyl) | UDP-glucose + Monoglucosyl-1,2 diisoheptadecanoylglycerol → UDP + Diglucosyl-1,2 diisoheptadecanoylglycerol | cytosol | - | - | -
rxn10292_c: isoheptadecanoyl-lipoteichoic acid synthesis (n=24), linked, unsubstituted | 24 CDPglycerol + Diglucosyl-1,2 diisoheptadecanoylglycerol → 24 CMP + 24 H+ + Isoheptadecanoyllipoteichoic acid (n=24), linked, unsubstituted | cytosol | 2.7.8.12 | - | -
rxn10310_c: isoheptadecanoyl-lipoteichoic acid synthesis (n=24), linked, N-acetylglucosamine substituted | 24 UDP-N-acetylglucosamine + Isoheptadecanoyllipoteichoic acid (n=24), linked, unsubstituted → 24 UDP + Isoheptadecanoyllipoteichoic acid (n=24), linked, N-acetyl-D-glucosamine | cytosol | 2.7.8.- | - | -
rxn10319_c: isoheptadecanoyl-lipoteichoic acid synthesis (n=24), unlinked, D-alanine substituted | 24 ATP + 24 D-Alanine + Isoheptadecanoyllipoteichoic acid (n=24), linked, unsubstituted → 24 PPi + 24 AMP + 48 H+ + Isoheptadecanoyllipoteichoic acid (n=24), linked, D-alanine substituted | cytosol | - | - | -
rxn10301_c: isoheptadecanoyl-lipoteichoic acid synthesis (n=24), linked, glucose substituted | 24 UDP-glucose + Isoheptadecanoyllipoteichoic acid (n=24), linked, unsubstituted → 24 UDP + Isoheptadecanoyllipoteichoic acid (n=24), linked, glucose substituted | cytosol | 2.4.1.52 | - | -
rxn05456_c: 14-methyl-pentadecanoyl-ACP:[acyl-carrier-protein] transferase | CoA + 2 H+ + 14-methyl-pentadecanoyl-ACP ⇌ fa6coa + ACP | cytosol | 2.3.1.0 | 1423745_._3_._peg_._982 | -
rxn05383_c: 3-methylbutanoyl-CoA:[acyl-carrier-protein] transferase | Isovaleryl-CoA + ACP ⇌ CoA + H+ + isovaleryl-ACP | cytosol | 2.3.1.0 | 1423745_._3_._peg_._982 | -
rxn05384_c: 3-methylbutanoyl-ACP:malonyl-[acyl-carrier-protein] C-acyltransferase (decarboxylating) | Malonyl-acyl-carrierprotein- + isovaleryl-ACP → CO2 + ACP + 5-methyl-3-oxo-hexanoyl-ACP | cytosol | 2.3.1.0 | (1423745_._3_._peg_._978 or 1423745_._3_._peg_._979) and 1423745_._3_._peg_._984 | -
rxn05385_c: 5-methyl-3-oxo-hexanoyl-ACP:NADP+ oxidoreductase | NADPH + H+ + 5-methyl-3-oxo-hexanoyl-ACP → NADP + 5-methyl-3-hydroxy-hexanoyl-ACP | cytosol | 1.1.1.0 | - | -
rxn05386_c: 5-methyl-3-hydroxy-hexanoyl-ACP hydro-lyase | 5-methyl-3-hydroxy-hexanoyl-ACP → H2O + 5-methyl-trans-hex-2-enoyl-ACP | cytosol | 4.2.1.0 | - | -
rxn05439_c: 5-methyl-trans-hex-2-enoyl-ACP:NAD+ oxidoreductase (A-specific) | NADH + H+ + 5-methyl-trans-hex-2-enoyl-ACP → NAD + 5-methyl-hexanoyl-ACP | cytosol | 1.3.1.0 | 1423745_._3_._peg_._971 | -
rxn05388_c: 5-methyl-hexanoyl-ACP:malonyl-[acyl-carrier-protein] C-acyltransferase (decarboxylating) | Malonyl-acyl-carrierprotein- + 5-methyl-hexanoyl-ACP → CO2 + ACP + 7-methyl-3-oxo-octanoyl-ACP | cytosol | 2.3.1.0 | (1423745_._3_._peg_._978 or 1423745_._3_._peg_._979) and 1423745_._3_._peg_._984 | -
rxn05389_c: 7-methyl-3-oxo-octanoyl-ACP:NADP+ oxidoreductase | NADPH + H+ + 7-methyl-3-oxo-octanoyl-ACP → NADP + 7-methyl-3-hydroxy-octanoyl-ACP | cytosol | 1.1.1.0 | - | -
rxn05390_c: 7-methyl-3-hydroxy-octanoyl-ACP hydro-lyase | 7-methyl-3-hydroxy-octanoyl-ACP → H2O + 7-methyl-trans-oct-2-enoyl-ACP | cytosol | 4.2.1.0 | - | -
rxn05440_c: 7-methyl-trans-oct-2-enoyl-ACP:NAD+ oxidoreductase (A-specific) | NADH + H+ + 7-methyl-trans-oct-2-enoyl-ACP → NAD + 7-methyl-octanoyl-ACP | cytosol | 1.3.1.0 | 1423745_._3_._peg_._971 | -
rxn05392_c: 7-methyl-octanoyl-ACP:malonyl-[acyl-carrier-protein] C-acyltransferase (decarboxylating) | Malonyl-acyl-carrierprotein- + 7-methyl-octanoyl-ACP → CO2 + ACP + 9-methyl-3-oxo-decanoyl-ACP | cytosol | 2.3.1.0 | (1423745_._3_._peg_._978 or 1423745_._3_._peg_._979) and 1423745_._3_._peg_._984 | -
rxn05393_c: 9-methyl-3-oxo-decanoyl-ACP:NADP+ oxidoreductase | NADPH + H+ + 9-methyl-3-oxo-decanoyl-ACP → NADP + 9-methyl-3-hydroxy-decanoyl-ACP | cytosol | 1.1.1.0 | - | -
rxn05394_c: 9-methyl-3-hydroxy-decanoyl-ACP hydro-lyase | 9-methyl-3-hydroxy-decanoyl-ACP → H2O + 9-methyl-trans-dec-2-enoyl-ACP | cytosol | 4.2.1.0 | - | -
rxn05441_c: 9-methyl-trans-dec-2-enoyl-ACP:NAD+ oxidoreductase (A-specific) | NADH + H+ + 9-methyl-trans-dec-2-enoyl-ACP → NAD + 9-methyl-decanoyl-ACP | cytosol | 1.3.1.0 | 1423745_._3_._peg_._971 | -
rxn05396_c: 9-methyl-decanoyl-ACP:malonyl-[acyl-carrier-protein] C-acyltransferase (decarboxylating) | Malonyl-acyl-carrierprotein- + 9-methyl-decanoyl-ACP → CO2 + ACP + 11-methyl-3-oxo-dodecanoyl-ACP | cytosol | 2.3.1.0 | (1423745_._3_._peg_._978 or 1423745_._3_._peg_._979) and 1423745_._3_._peg_._984 | -
rxn05397_c: 11-methyl-3-oxo-dodecanoyl-ACP:NADP+ oxidoreductase | NADPH + H+ + 11-methyl-3-oxo-dodecanoyl-ACP → NADP + 11-methyl-3-hydroxy-dodecanoyl-ACP | cytosol | 1.1.1.0 | - | -
rxn05398_c: 11-methyl-3-hydroxy-dodecanoyl-ACP hydro-lyase | 11-methyl-3-hydroxy-dodecanoyl-ACP → H2O + 11-methyl-trans-dodec-2-enoyl-ACP | cytosol | 4.2.1.0 | - | -
rxn05442_c: 11-methyl-trans-dodec-2-enoyl-ACP:NAD+ oxidoreductase (A-specific) | NADH + H+ + 11-methyl-trans-dodec-2-enoyl-ACP → NAD + 11-methyl-dodecanoyl-ACP | cytosol | 1.3.1.0 | 1423745_._3_._peg_._971 | -
rxn05400_c: 11-methyl-dodecanoyl-ACP:malonyl-[acyl-carrier-protein] C-acyltransferase (decarboxylating) | Malonyl-acyl-carrierprotein- + 11-methyl-dodecanoyl-ACP → CO2 + ACP + 13-methyl-3-oxo-tetra-decanoyl-ACP | cytosol | 2.3.1.0 | (1423745_._3_._peg_._978 or 1423745_._3_._peg_._979) and 1423745_._3_._peg_._984 | -
rxn05401_c: 13-methyl-3-oxo-tetra-decanoyl-ACP:NADP+ oxidoreductase | NADPH + H+ + 13-methyl-3-oxo-tetra-decanoyl-ACP → NADP + 13-methyl-3-hydroxy-tetra-decanoyl-ACP | cytosol | 1.1.1.0 | - | -
rxn05402_c: 13-methyl-3-hydroxy-tetra-decanoyl-ACP hydro-lyase | 13-methyl-3-hydroxy-tetra-decanoyl-ACP → H2O + 13-methyl-trans-tetra-dec-2-enoyl-ACP | cytosol | 4.2.1.0 | - | -
rxn05443_c: 13-methyl-trans-tetra-dec-2-enoyl-ACP:NAD+ oxidoreductase (A-specific) | NADH + H+ + 13-methyl-trans-tetra-dec-2-enoyl-ACP → NAD + 13-methyl-tetra-decanoyl-ACP | cytosol | 1.3.1.0 | 1423745_._3_._peg_._971 | -
rxn05404_c: 13-methyl-tetra-decanoyl-ACP:malonyl-[acyl-carrier-protein] C-acyltransferase (decarboxylating) | Malonyl-acyl-carrierprotein- + 13-methyl-tetra-decanoyl-ACP → CO2 + ACP + 15-methyl-3-oxo-hexa-decanoyl-ACP | cytosol | 2.3.1.0 | (1423745_._3_._peg_._978 or 1423745_._3_._peg_._979) and 1423745_._3_._peg_._984 | -
rxn05405_c: 15-methyl-3-oxo-hexa-decanoyl-ACP:NADP+ oxidoreductase | NADPH + H+ + 15-methyl-3-oxo-hexa-decanoyl-ACP → NADP + 15-methyl-3-hydroxy-hexa-decanoyl-ACP | cytosol | 1.1.1.0 | - | -
rxn05406_c: 15-methyl-3-hydroxy-hexa-decanoyl-ACP hydro-lyase | 15-methyl-3-hydroxy-hexa-decanoyl-ACP → H2O + 15-methyl-trans-hexa-dec-2-enoyl-ACP | cytosol | 4.2.1.0 | - | -
rxn05444_c: 15-methyl-trans-hexa-dec-2-enoyl-ACP:NAD+ oxidoreductase (A-specific) | NADH + H+ + 15-methyl-trans-hexa-dec-2-enoyl-ACP → NAD + 15-methyl-hexa-decanoyl-ACP | cytosol | 1.3.1.0 | 1423745_._3_._peg_._971 | -
rxn05360_c: 4-methyl-3-oxo-hexanoyl-ACP:NADP+ oxidoreductase | NADPH + H+ + 4-methyl-3-oxo-hexanoyl-ACP → NADP + 4-methyl-3-hydroxy-hexanoyl-ACP | cytosol | 1.1.1.0 | - | -
rxn05361_c: 4-methyl-3-hydroxy-hexanoyl-ACP hydro-lyase | 4-methyl-3-hydroxy-hexanoyl-ACP → H2O + 4-methyl-trans-hex-2-enoyl-ACP | cytosol | 4.2.1.0 | - | -
rxn05433_c: 4-methyl-trans-hex-2-enoyl-ACP:NAD+ oxidoreductase (A-specific) | NADH + H+ + 4-methyl-trans-hex-2-enoyl-ACP → NAD + 4-methyl-hexanoyl-ACP | cytosol | 1.3.1.0 | 1423745_._3_._peg_._971 | -
rxn05363_c: 4-methyl-hexanoyl-ACP:malonyl-[acyl-carrier-protein] C-acyltransferase (decarboxylating) | Malonyl-acyl-carrierprotein- + 4-methyl-hexanoyl-ACP → CO2 + ACP + 6-methyl-3-oxo-octanoyl-ACP | cytosol | 2.3.1.0 | (1423745_._3_._peg_._978 or 1423745_._3_._peg_._979) and 1423745_._3_._peg_._984 | -
rxn05364_c: 6-methyl-3-oxo-octanoyl-ACP:NADP+ oxidoreductase | NADPH + H+ + 6-methyl-3-oxo-octanoyl-ACP → NADP + 6-methyl-3-hydroxy-octanoyl-ACP | cytosol | 1.1.1.0 | - | -
rxn05365_c: 6-methyl-3-hydroxy-octanoyl-ACP hydro-lyase | 6-methyl-3-hydroxy-octanoyl-ACP → H2O + 6-methyl-trans-oct-2-enoyl-ACP | cytosol | 4.2.1.0 | - | -
rxn05434_c: 6-methyl-trans-oct-2-enoyl-ACP:NAD+ oxidoreductase (A-specific) | NADH + H+ + 6-methyl-trans-oct-2-enoyl-ACP → NAD + 6-methyl-octanoyl-ACP | cytosol | 1.3.1.0 | 1423745_._3_._peg_._971 | -
rxn05367_c: 6-methyl-octanoyl-ACP:malonyl-[acyl-carrier-protein] C-acyltransferase (decarboxylating) | Malonyl-acyl-carrierprotein- + 6-methyl-octanoyl-ACP → CO2 + ACP + 8-methyl-3-oxo-decanoyl-ACP | cytosol | 2.3.1.0 | (1423745_._3_._peg_._978 or 1423745_._3_._peg_._979) and 1423745_._3_._peg_._984 | -
rxn05368_c: 8-methyl-3-oxo-decanoyl-ACP:NADP+ oxidoreductase | NADPH + H+ + 8-methyl-3-oxo-decanoyl-ACP → NADP + 8-methyl-3-hydroxy-decanoyl-ACP | cytosol | 1.1.1.0 | - | -